One subsystem of 1391_or_mb1_mdr_rdr_dp_mb2_lib_bz_fix (JorgeAEP/JorgeEspejel_MasterThesis), a genome-scale metabolic model of an organism or community that the file does not name: 5 reactions and 3 genes.
The model file names no subsystems; reactions are grouped by the subsystem or pathway that their identifiers have in BiGG, VMH, KEGG or MetaCyc, so a group may be only a fragment of its pathway.

1. Protocatechuate 3 4 dioxygenase, EC 1.13.11.3
   3,4-Dihydroxybenzoate + O2 -> Cis,cis-Butadiene-1,2,4-tricarboxylate + 2 H+  (cytosol)

2. 3 carboxy cis cis muconate cycloisomerase, EC 5.5.1.2
   H+ + Cis,cis-Butadiene-1,2,4-tricarboxylate -> 4-Carboxymuconolactone  (cytosol)

3. 4 carboxymuconolactone decarboxylase, EC 4.1.1.44
   4-Carboxymuconolactone + H+ -> 5-Oxo-4,5-dihydrofuran-2-acetate + CO2  (cytosol)
   Genes: OHNHND_03194

4. 3-oxoadipate enol-lactone hydrolase, EC 3.1.1.24
   5-Oxo-4,5-dihydrofuran-2-acetate + H2O -> 3-Oxoadipate + H+  (cytosol)
   Genes: OHNHND_00728 or OHNHND_02131

5. 3-oxoadipate CoA-transferase, EC 2.8.3.6
   3-Oxoadipate + Succinyl-CoA -> 3-Oxoadipyl-CoA + Succinate  (cytosol)

Genes: OHNHND_03194, OHNHND_00728, OHNHND_02131

Subsystem: Aromatic Compounds Degradation, B Ketoadipate pathway